One subsystem of bin10.mdl (vicru93/Community-scale-metabolic-modelling-in-AD), a genome-scale metabolic model of an organism or community that the file does not name: 3 reactions and 3 genes.
The model file names no subsystems; reactions are grouped by the subsystem or pathway that their identifiers have in BiGG, VMH, KEGG or MetaCyc, so a group may be only a fragment of its pathway.

1. 2-Amino-4-hydroxy-6-(erythro-1,2,3-trihydroxypropyl) dihydropteridine triphosphate phosphohydrolase (alkaline optimum), EC 3.1.3.1
   3 H2O + 7,8-Dihydroneopterin 3'-triphosphate => 3 Phosphate + 3 H+ + Dihydroneopterin  (cytosol)
   Genes: bin10.fa_assembly.RAST.CDS.326_mRNA and bin10.fa_assembly.RAST.CDS.326

2. 7,8-dihydropteroate:L-glutamate ligase (ADP-forming), EC 6.3.2.12, 6.3.2.17
   ATP + L-Glutamate + Dihydropteroate => ADP + Phosphate + H+ + Dihydrofolate  (cytosol)
   Genes: bin10.fa_assembly.RAST.CDS.968

3. Tetrahydrofolate:L-glutamate gamma-ligase (ADP-forming), EC 6.3.2.17
   ATP + L-Glutamate + Tetrahydrofolate => ADP + Phosphate + H+ + THF-L-glutamate  (cytosol)
   Genes: bin10.fa_assembly.RAST.CDS.968

Genes: bin10.fa_assembly.RAST.CDS.326_mRNA, bin10.fa_assembly.RAST.CDS.326, bin10.fa_assembly.RAST.CDS.968

Subsystem: Folate biosynthesis